Fructose and mannose metabolism in Rickettsia typhi (strain ATCC VR-144 / Wilmington)
Subsystem of Path2Models BMID000000140725, a genome-scale metabolic model of Rickettsia typhi (strain ATCC VR-144 / Wilmington). It holds 1 reaction and 1 gene.
The model assigns no subsystems; reactions are grouped by the KEGG pathway of their KEGG reaction, so a group may be only a fragment of its pathway. Arrows are two-way because the pipeline did not curate directions.

reaction | equation | compartment | EC | gene rule | PMID
D-mannose 6-phosphate 1,6-phosphomutase | alpha-D-mannose 1-phosphate(2-) ⇌ D-mannopyranose 6-phosphate(2-) | intracellular | 5.4.2.8 | RT0494 | -